Tryptophan metabolism in Escherichia coli PCN033
Subsystem of AGORA2 Escherichia coli PCN033, a genome-scale metabolic model of Escherichia coli PCN033, version 2.01. It holds 11 reactions and 13 genes.

1. Acetyl Coenzyme A C-Acetyltransferase (ACACT1r), EC 2.3.1.9
   2 Acetyl-CoA <-> Acetoacetyl-CoA + CoA  (cytosol)
   Genes: (PPECC33_RS08080 or PPECC33_RS21045 or PPECC33_RS12535) or (PPECC33_RS15280 or PPECC33_RS12535 or PPECC33_RS21045 or PPECC33_RS08080)

2. anthranilate synthase (ANS), EC 4.1.3.27
   chorismate + L-glutamine -> anthranilate + L-glutamate + H+ + Pyruvate  (cytosol)
   Genes: 1001989.3.1194_2_5.peg or 1001989.3.1195_1.peg

3. anthranilate phosphoribosyltransferase (ANPRT), EC 2.4.2.18
   anthranilate + 5-Phospho-alpha-D-ribose 1-diphosphate -> Diphosphate + N-(5-Phospho-D-ribosyl)anthranilate  (cytosol)
   Genes: 1001989.3.1194_2_5.peg

4. phosphoribosylanthranilate isomerase (PRAI), EC 5.3.1.24
   N-(5-Phospho-D-ribosyl)anthranilate <-> 1-(2-Carboxyphenylamino)-1-deoxy-D-ribulose 5-phosphate  (cytosol)
   Genes: 1001989.3.1193_9_6.peg

5. indole-3-glycerol-phosphate synthase (IGPS), EC 4.1.1.48
   1-(2-Carboxyphenylamino)-1-deoxy-D-ribulose 5-phosphate + H+ -> C-(3-Indolyl)-glycerol 3-phosphate + CO2 + H2O  (cytosol)
   Genes: 1001989.3.1193_9_6.peg

6. tryptophan synthase (indoleglycerol phosphate) (TRPS1), EC 4.2.1.20
   C-(3-Indolyl)-glycerol 3-phosphate + L-serine -> Glyceraldehyde 3-phosphate + H2O + L-tryptophan  (cytosol)
   Genes: 1001989.3.1191_10.peg or 1001989.3.1192_11.peg

7. (1S,2R)-1-C-(indol-3-yl)glycerol 3-phosphate (TRPS3r), EC 4.2.1.20
   C-(3-Indolyl)-glycerol 3-phosphate <-> Glyceraldehyde 3-phosphate + Indole  (cytosol)
   Genes: PPECC33_RS07095 and PPECC33_RS07090

8. tryptophan synthase (indole) (TRPS2), EC 4.2.1.122, 4.2.1.20
   Indole + L-serine -> H2O + L-tryptophan  (cytosol)
   Genes: PPECC33_RS07095 and PPECC33_RS07090

9. Tryptophan 2-monooxygenase (L_TRPCOO), EC 1.13.12.3
   O2 + L-tryptophan -> CO2 + H2O + Indole-3-acetamide  (cytosol)

10. Tryptophanase (L-tryptophan) irreversible (TRPAS2i)
   H2O + L-tryptophan -> Indole + Ammonium + Pyruvate  (cytosol)

11. anthranilate synthase 2 (ANS2), EC 4.1.3.27
   chorismate + Ammonium -> anthranilate + H2O + H+ + Pyruvate  (cytosol)
   Genes: PPECC33_RS07105 and PPECC33_RS07110

Genes: PPECC33_RS08080, PPECC33_RS21045, PPECC33_RS12535, PPECC33_RS15280, 1001989.3.1194_2_5.peg, 1001989.3.1195_1.peg, PPECC33_RS07105, PPECC33_RS07110, 1001989.3.1193_9_6.peg, 1001989.3.1191_10.peg, 1001989.3.1192_11.peg, PPECC33_RS07095, PPECC33_RS07090